A KEGG organism pathway
Organism: Pseudoalteromonas translucida TAC125 (Prokaryotes > Bacteria > other Gammaproteobacteria > Pseudoalteromonas)
Genes are placed on KEGG's reference pathway by orthology. The organism may not use every step.

Interactions and regulation (reference wiring, genes placed by orthology)
* Key: -> activation, -| inhibition, => induced expression, =| repressed expression, --- binding, -+- dissociation, ..> indirect effect, -/- lost interaction, ... state change.
* iscS/PSHAa1138 [iscS] -> sseA
* iscS/PSHAa1138 [iscS] -> sirA
* sirA -> PSHAa1684 [tusD]
* PSHAa1684 [tusD] -> PSHAa1685 [tusC]; conserved protein of unknown function
* conserved protein of unknown function -> mnmA (binding/association)
* iscS/PSHAa1138 [iscS] -> thiF
* PSHAa1686 [tusB] -> PSHAa1685 [tusC]
* iscS/PSHAa1138 [iscS] -> thiI

Genes
* iscS (PSHAb0099): Cysteine desulfurase (ThiI) (transpersulfidase) (NifS protein homolog) [K04487; EC 2.8.1.7]
* iscS (PSHAa2671): cysteine desulfurase (tRNA sulfurtransferase; RNA 4-thiouridine sulfurtransferase), PLP-dependent [K04487; EC 2.8.1.7]
* PSHAa1138: putative enzyme of the cysteine desulfurase family, metallo-beta-lactamase superfamily [K04487; EC 2.8.1.7]
* sseA (PSHAa0459): putative 3-mercaptopyruvate sulfurtransferase [K01011; EC 2.8.1.1, 2.8.1.2]
* sirA (PSHAa0009): small ubiquitous RNA-binding protein [K04085; EC 2.8.1.-]
* PSHAa1686: conserved protein of unknown function [K07237]
* PSHAa1685: conserved protein of unknown function [K07236]
* PSHAa1684: conserved protein of unknown function [K07235; EC 2.8.1.-]
* conserved protein of unknown function (PSHAa1687): putative anaerobic sulfite reductase gamma subunit [K11179; EC 2.8.1.-]
* mnmA (PSHAa1690): tRNA (5-methylaminomethyl-2-thiouridylate)-methyltransferase [K00566; EC 2.8.1.13]
* thiF (PSHAa0485): putative adenylyltransferase; thiamine biosynthesis protein [K21029; EC 2.7.7.80]
* thiI (PSHAa2280): thiamine biosynthesis protein [K03151; EC 2.8.1.4]
* thiS (PSHAa0482): putative ThiS protein [K03154]

Name of this pathway: Sulfur relay system - Pseudoalteromonas translucida TAC125
KEGG pathway pha04122
Class: Genetic Information Processing > Folding, sorting and degradation
